Path2Models BMID000000140296: Nitrogen metabolism
Organism: Paludibacter propionicigenes (strain DSM 17365 / JCM 13257 / WB4)
10 reactions and 32 genes.
The model assigns no subsystems; reactions are grouped by the KEGG pathway of their KEGG reaction, so a group may be only a fragment of its pathway. Arrows are two-way because the pipeline did not curate directions.

reaction | equation | compartment | EC | gene rule | PMID
MNXR32767_i: L-Glutamate:ammonia ligase (ADP-forming) | H(+) + L-glutamine zwitterion + ADP + phosphate <=> NH4(+) + ATP + L-glutamate | intracellular | 6.3.1.2 | Palpr_1104 or MetaCyc_GHIQ_1128_MONOMER | -
MNXR31609_i: L-Glutamate:NADP+ oxidoreductase (transaminating) | H(+) + 2-oxoglutarate + L-glutamine zwitterion + NADPH <=> NADP(+) + 2 L-glutamate | intracellular | 1.4.1.13 | Palpr_1105 or Palpr_1106 or Palpr_2813 or Palpr_0190 or Palpr_1065 or Palpr_2603 or Palpr_1107 | -
MNXR31608_i: L-glutamate:NAD+ oxidoreductase (transaminating) | H(+) + NADH(2-) + 2-oxoglutarate + L-glutamine zwitterion <=> NAD(+) + 2 L-glutamate | intracellular | 1.4.1.14 | Palpr_1105 or Palpr_1106 or Palpr_2813 or Palpr_0190 or Palpr_1065 or Palpr_2603 or Palpr_1107 or MetaCyc_GHIQ_1129_MONOMER or MetaCyc_GHIQ_1130_MONOMER | -
MNXR33333_i: L-Glutamate:NADP+ oxidoreductase (deaminating) | H2O + NADP(+) + L-glutamate <=> H(+) + NH4(+) + 2-oxoglutarate + NADPH | intracellular | 1.4.1.13, 1.4.1.2, 1.4.1.3, 1.4.1.4 | Palpr_0190 or Palpr_1065 or Palpr_1105 or Palpr_1106 or Palpr_2603 or Palpr_2813 | -
MNXR32818_i: L-glutamate:NAD+ oxidoreductase (deaminating) | H2O + NAD(+) + L-glutamate <=> H(+) + NADH(2-) + NH4(+) + 2-oxoglutarate | intracellular | 1.4.1.2, 1.4.1.3, 1.4.1.4 | Palpr_0190 or Palpr_1065 or Palpr_1105 or Palpr_1106 or Palpr_2603 or Palpr_2813 or MetaCyc_GHIQ_200_MONOMER | -
MNXR56267_i: reduced ferredoxin:dinitrogen oxidoreductase (ATP-hydrolysing) | 8 H(+) + 8 reduced ferredoxin + 16 H2O + 16 ATP + dinitrogen <=> 2 NH4(+) + 8 oxidized ferredoxin + 16 ADP + 16 phosphate + H2 | intracellular | 1.18.6.1 | Palpr_1361 or Palpr_1362 or Palpr_1363 or Palpr_1366 or Palpr_1423 or Palpr_1426 or Palpr_1427 or MetaCyc_GHIQ_1395_MONOMER or MetaCyc_GHIQ_1394_MONOMER or MetaCyc_GHIQ_1396_MONOMER or MetaCyc_GHIQ_1399_MONOMER or MetaCyc_GHIQ_1459_MONOMER or MetaCyc_GHIQ_1463_MONOMER or MetaCyc_GHIQ_1467_MONOMER | -
MNXR59798_i: Reduced flavodoxin:dinitrogen oxidoreductase (ATP-hydrolysing) | H2O + ATP + 6 a reduced flavodoxin + dinitrogen <=> 2 NH4(+) + 6 an oxidized flavodoxin + ADP + phosphate | intracellular | 1.19.6.1 | Palpr_1361 or Palpr_1362 or Palpr_1363 or Palpr_1366 or Palpr_1423 or Palpr_1426 or Palpr_1427 | -
MNXR6370_i: Carbon-dioxide:ammonia ligase (ADP-forming,carbamate-phosphorylating) | 3 H(+) + carbamoyl phosphate(2-) + 2 ADP + phosphate <=> CO(2) + NH4(+) + H2O + 2 ATP | intracellular | 6.3.4.16 | MetaCyc_GHIQ_526_MONOMER | -
MNXR2856_i: carbonate hydro-lyase (carbon-dioxide-forming) | H(+) + bicarbonate <=> CO(2) + H2O | intracellular | 1.6.5.4, 4.2.1.1 | Palpr_1003 or MetaCyc_GHIQ_1026_MONOMER | -
MNXR14622_i: Nitrile aminohydrolase | 2 H2O + a nitrile <=> NH4(+) + fatty acid anion | intracellular | 3.5.5.1, 3.5.5.2, 3.5.5.5, 3.5.5.7 | MetaCyc_GHIQ_209_MONOMER or MetaCyc_GHIQ_923_MONOMER or MetaCyc_GHIQ_2880_MONOMER | -